One subsystem of EMBL GEMs Enterococcus cecorum SA3, a genome-scale metabolic model of Enterococcus cecorum SA3: 20 reactions and 19 genes.
The model file names no subsystems; reactions are grouped by the subsystem or pathway that their identifiers have in BiGG, VMH, KEGG or MetaCyc, so a group may be only a fragment of its pathway.

1. 3-deoxy-D-arabino-heptulosonate 7-phosphate synthetase, EC 2.5.1.54
   D-Erythrose 4-phosphate + H2O + Phosphoenolpyruvate -> 2-Dehydro-3-deoxy-D-arabino-heptonate 7-phosphate + Phosphate  (cytosol)
   Genes: DQL78_RS02385 or WP_060470433.1

2. 3-dehydroquinate synthase, EC 4.2.3.4
   2-Dehydro-3-deoxy-D-arabino-heptonate 7-phosphate -> 3-Dehydroquinate + Phosphate  (cytosol)
   Genes: WP_060470432.1

3. 3-dehydroquinate dehydratase, irreversible, EC 4.2.1.10
   3-Dehydroquinate -> 3-Dehydroshikimate + H2O  (cytosol)
   Genes: WP_060470815.1

4. Shikimate dehydrogenase, EC 1.1.1.282
   3-Dehydroshikimate + H+ + NADPH <-> NADP+ + Shikimate  (cytosol)
   Genes: WP_060470434.1

5. Shikimate kinase, EC 2.7.1.71
   ATP + Shikimate -> ADP + H+ + Shikimate 5-phosphate  (cytosol)

6. 3-phosphoshikimate 1-carboxyvinyltransferase, EC 2.5.1.19
   Phosphoenolpyruvate + Shikimate 5-phosphate <-> 5-O-(1-Carboxyvinyl)-3-phosphoshikimate + Phosphate  (cytosol)
   Genes: aroA

7. Chorismate synthase, EC 4.2.3.5
   5-O-(1-Carboxyvinyl)-3-phosphoshikimate -> Chorismate + Phosphate  (cytosol)
   Genes: WP_060470431.1

8. Anthranilate synthase, EC 4.1.3.27
   Chorismate + L-Glutamine -> Anthranilate + L-Glutamate + H+ + Pyruvate  (cytosol)
   Genes: WP_047242176.1 or WP_047242854.1 or WP_060470697.1 or (WP_047242176.1 and WP_060470697.1)

9. Anthranilate phosphoribosyltransferase, EC 2.4.2.18
   Anthranilate + 5-Phospho-alpha-D-ribose 1-diphosphate -> Diphosphate + N-(5-Phospho-D-ribosyl)anthranilate  (cytosol)
   Genes: WP_047242176.1 or WP_047242177.1 or WP_060470697.1

10. Phosphoribosylanthranilate isomerase (irreversible), EC 5.3.1.24
   N-(5-Phospho-D-ribosyl)anthranilate -> 1-(2-Carboxyphenylamino)-1-deoxy-D-ribulose 5-phosphate  (cytosol)
   Genes: WP_060470696.1

11. Indole-3-glycerol-phosphate synthase, EC 4.1.1.48
   1-(2-Carboxyphenylamino)-1-deoxy-D-ribulose 5-phosphate + H+ -> C'-(3-Indolyl)-glycerol 3-phosphate + CO2 + H2O  (cytosol)
   Genes: WP_047242178.1

12. Tryptophan synthase (indoleglycerol phosphate), EC 4.2.1.20
   C'-(3-Indolyl)-glycerol 3-phosphate + L-Serine -> Glyceraldehyde 3-phosphate + H2O + L-Tryptophan  (cytosol)
   Genes: trpB and WP_047242180.1

13. Tryptophan synthase (indoleglycerol phosphate), EC 4.2.1.20
   C'-(3-Indolyl)-glycerol 3-phosphate -> Glyceraldehyde 3-phosphate + Indole  (cytosol)
   Genes: WP_047242180.1

14. Tryptophan synthase (indole), EC 4.2.1.20
   Indole + L-Serine -> H2O + L-Tryptophan  (cytosol)
   Genes: trpB

15. Phenylalanine transaminase, EC 2.6.1.9
   2-Oxoglutarate + L-Phenylalanine <-> L-Glutamate + Phenylpyruvate  (cytosol)
   Genes: WP_047242073.1 or WP_047341163.1

16. Tyrosine transaminase, EC 2.6.1.1, 2.6.1.5, 2.6.1.57
   2-Oxoglutarate + L-Tyrosine <-> 3-(4-Hydroxyphenyl)pyruvate + L-Glutamate  (cytosol)
   Genes: WP_047242073.1

17. Chorismate mutase, EC 5.4.99.5
   Chorismate -> Prephenate  (cytosol)
   Genes: WP_060470433.1

18. Prephenate dehydrogenase, EC 1.3.1.12
   NAD+ + Prephenate -> 3-(4-Hydroxyphenyl)pyruvate + CO2 + NADH  (cytosol)
   Genes: WP_060470430.1

19. Prephenate dehydratase, EC 4.2.1.91
   H+ + Prephenate -> CO2 + H2O + Phenylpyruvate  (cytosol)
   Genes: WP_080961442.1

20. Indole 3 pyruvate decarboxylase, EC 4.1.1.74
   H+ + Indolepyruvate <-> CO2 + Indole 3 acetaldehyde  (cytosol)

Genes: WP_047242176.1, WP_047242177.1, WP_060470697.1, WP_047242854.1, WP_060470433.1, WP_060470431.1, DQL78_RS02385, WP_060470432.1, WP_060470815.1, WP_047242178.1, WP_047242073.1, WP_047341163.1, WP_060470430.1, WP_080961442.1, WP_060470696.1, aroA, WP_060470434.1, trpB, WP_047242180.1

Subsystem: Tyrosine, Tryptophan, and Phenylalanine Metabolism